Ubiquinone and other terpenoid-quinone biosynthesis in Levilactobacillus senmaizukei DSM 21775 = NBRC 103853
Subsystem of Lactobacillus senmaizukei DSM 21775 = NBRC 103853 (Tjmoutinho/Lactobacillus), a genome-scale metabolic model of Levilactobacillus senmaizukei DSM 21775 = NBRC 103853. It holds 7 reactions and 2 genes.
The model file names no subsystems; reactions are grouped by the subsystem or pathway that their identifiers have in BiGG, VMH, KEGG or MetaCyc, so a group may be only a fragment of its pathway.

- 2-Oxoglutarate + L-Tyrosine ⇌ L-Glutamate + p-hydroxyphenylpyruvate in the cytosol. L-Tyrosine:2-oxoglutarate aminotransferase (EC 2.6.1.1, 2.6.1.5, 2.6.1.57), encoded by 1423803_._3_._peg_._142 or 1423803_._3_._peg_._2163.
- 4-Hydroxybenzoate + Farnesylfarnesylgeraniol → PPi + H+ + 3-Octaprenyl-4-hydroxybenzoate in the cytosol. all-trans-octaprenyl-diphosphate:4-hydroxybenzoate 3-octaprenyltransferase (EC 2.5.1.-, 2.5.1.39), no gene assigned.
- H+ + 3-Octaprenyl-4-hydroxybenzoate → CO2 + 2-Octaprenylphenol in the cytosol. 3-octaprenyl-4-hydroxybenzoate carboxy-lyase (EC 4.1.1.-), no gene assigned.
- S-Adenosyl-L-methionine + 2-Octaprenyl-6-hydroxyphenol → S-Adenosyl-homocysteine + H+ + 2-Octaprenyl-6-methoxyphenol in the cytosol. S-adenosyl-L-methionine:3-(all-trans-octaprenyl)benzene-1,2-diol 2-O-methyltransferase (EC 2.1.1.222), no gene assigned.
- S-Adenosyl-L-methionine + 2-Octaprenyl-6-methoxy-1,4-benzoquinone → S-Adenosyl-homocysteine + H+ + 2-Octaprenyl-3-methyl-6-methoxy-1,4-benzoquinone in the cytosol. rxn03397_c (EC 2.1.1.201), no gene assigned.
- NADPH + O2 + H+ + 2-Octaprenyl-3-methyl-6-methoxy-1,4-benzoquinone → H2O + NADP + 2-Octaprenyl-3-methyl-5-hydroxy-6-methoxy-1,4-benzoquinone in the cytosol. 2-Octaprenyl-3-methyl-6-methoxy-1,4-benzoquinone ,NADPH2:oxygen oxidoreductase (EC 1.14.13.-), no gene assigned.
- S-Adenosyl-L-methionine + 2-Octaprenyl-3-methyl-5-hydroxy-6-methoxy-1,4-benzoquinone → S-Adenosyl-homocysteine + H+ + Ubiquinone-8 in the cytosol. 3-demethylubiquinone-9 3-o-methyltransferase (EC 2.1.1.64), no gene assigned.

Genes: 1423803_._3_._peg_._142, 1423803_._3_._peg_._2163